Amino sugar and nucleotide sugar metabolism - Agarivorans sp. QJM3NY_29
KEGG pathway agaq00520
Organism: Agarivorans sp. QJM3NY_29 (Prokaryotes > Bacteria > other Gammaproteobacteria > Agarivorans)
The steps and any description are KEGG's general ones. This genome's genes are matched to them by orthology.
Only part of this genome's gene assignments is listed here.
Class: Metabolism > Glycan biosynthesis and metabolism

[Reactions]
- N-Acetyl-D-glucosamine => N-Acetyl-D-glucosamine 6-phosphate. Protein N(pi)-phospho-L-histidine + N-Acetyl-D-glucosamine <=> Protein histidine + N-Acetyl-D-glucosamine 6-phosphate (R05199, EC 2.7.1.193). Catalysed by sugar PTS system EIIA component: crr (ACRRS0_14395).
- N-Acetylmuramate => N-Acetylmuramic acid 6-phosphate. N-Acetylmuramate + Protein N(pi)-phospho-L-histidine <=> N-Acetylmuramic acid 6-phosphate + Protein histidine (R08559, EC 2.7.1.192). Catalysed by sugar PTS system EIIA component: crr.
- D-Glucose => alpha-D-Glucose 6-phosphate. Protein N(pi)-phospho-L-histidine + D-Glucose <=> Protein histidine + alpha-D-Glucose 6-phosphate (R02738, EC 2.7.1.199). Catalysed by sugar PTS system EIIA component: crr.
